One subsystem of Slophii42_110 (maureencarey/paradigm), a genome-scale metabolic model of an organism or community that the file does not name: 12 reactions and 9 genes.
The model file names no subsystems; reactions are grouped by the subsystem or pathway that their identifiers have in BiGG, VMH, KEGG or MetaCyc, so a group may be only a fragment of its pathway.

1. Ribose-5-phosphate isomerase, EC 5.3.1.6
   Alpha-D-Ribose 5-phosphate → D-Ribulose 5-phosphate  (cytosol)
   Genes: SLOPH_1563-t26_1-p1

2. Ribulose 5-phosphate 3-epimerase, EC 5.1.3.1
   D-Ribulose 5-phosphate → D-Xylulose 5-phosphate  (cytosol)
   Genes: SLOPH_1577-t26_1-p1

3. Transketolase, EC 2.2.1.1
   Alpha-D-Ribose 5-phosphate + D-Xylulose 5-phosphate → Glyceraldehyde 3-phosphate + Sedoheptulose 7-phosphate  (cytosol)
   Genes: SLOPH_1976-t26_1-p1 or SLOPH_1977-t26_1-p1

4. Phosphofructokinase (s7p), EC 2.7.1.11
   ATP + Sedoheptulose 7-phosphate → ADP + H+ + Sedoheptulose 1,7-bisphosphate  (cytosol)
   Genes: (SLOPH_1429-t26_1-p1 and SLOPH_1429-t26_1-p1) or SLOPH_1429-t26_1-p1

5. Transketolase, EC 2.2.1.1
   D-Erythrose 4-phosphate + D-Xylulose 5-phosphate → D-Fructose 6-phosphate + Glyceraldehyde 3-phosphate  (cytosol)
   Genes: SLOPH_1976-t26_1-p1 or SLOPH_1977-t26_1-p1

6. Ribulose 5-Phosphate 3-Epimerase
   2 D-Ribulose 5-phosphate → 2 D-Xylulose 5-phosphate  (cytosol)

7. Glucose 6-phosphate dehydrogenase, EC 1.1.1.49, 1.1.1.363
   D-Glucose 6-phosphate + Nicotinamide adenine dinucleotide phosphate → 6-phospho-D-glucono-1,5-lactone + H+ + Nicotinamide adenine dinucleotide phosphate - reduced  (cytosol)
   Genes: SLOPH_391-t26_1-p1

8. 6-phosphogluconolactonase, EC 3.1.1.31
   6-phospho-D-glucono-1,5-lactone + H2O → 6-Phospho-D-gluconate + H+  (cytosol)
   Genes: SLOPH_51-t26_1-p1

9. Phosphogluconate dehydrogenase, EC 1.1.1.44, 1.1.1.351
   6-Phospho-D-gluconate + Nicotinamide adenine dinucleotide phosphate → CO2 + Nicotinamide adenine dinucleotide phosphate - reduced + D-Ribulose 5-phosphate  (cytosol)
   Genes: SLOPH_50-t26_1-p1

10. 6-Phosphogluconolactonase
   3 6-phospho-D-glucono-1,5-lactone + 3 H2O → 3 6-Phospho-D-gluconate + 3 H+  (cytosol)

11. Glucose 6 phosphate isomerase, EC 5.1.3.15, 5.3.1.9
   D-Glucose 6-phosphate → Beta D glucose 6 phosphate  (cytosol)
   Genes: SLOPH_2363-t26_1-p1

12. Beta-D-Glucose-6-phosphate NADP+ 1-oxoreductase, EC 1.1.1.49, 1.1.1.363
   Beta D glucose 6 phosphate + Nicotinamide adenine dinucleotide phosphate → 6-phospho-D-glucono-1,5-lactone + H+ + Nicotinamide adenine dinucleotide phosphate - reduced  (cytosol)
   Genes: SLOPH_391-t26_1-p1

Subsystem: Pentose phosphate pathway